# 2-Oxocarboxylic acid metabolism - Profundibacter amoris
KEGG pathway pamo01210
Organism: Profundibacter amoris (Prokaryotes > Bacteria > Alphaproteobacteria > Profundibacter)
Derived from the reference map by orthology, which does not show that the pathway is active here.
Only part of this genome's gene assignments is listed here.
Class: Pathway map

Valine/isoleucine biosynthesis, pyruvate => valine / 2-oxobutanoate => isoleucine (module M00019, complete in this genome):
Step 1: Pyruvate => (S)-2-Acetolactate. (S)-2-Acetolactate + CO2 <=> 2 Pyruvate (R00226, EC 2.2.1.6). Catalysed by acetolactate synthase I/III small subunit: BAR1_09780.
Step 2: (S)-2-Acetolactate <=> 3-Hydroxy-3-methyl-2-oxobutanoic acid (R05071, EC 1.1.1.86). Catalysed by ketol-acid reductoisomerase: BAR1_13565.
Step 3: 3-Hydroxy-3-methyl-2-oxobutanoic acid => (R)-2,3-Dihydroxy-3-methylbutanoate. (R)-2,3-Dihydroxy-3-methylbutanoate + NADP+ <=> 3-Hydroxy-3-methyl-2-oxobutanoic acid + NADPH + H+ (R04440, EC 1.1.1.86). Catalysed by ketol-acid reductoisomerase: BAR1_13565.
* Alternative to steps 2-3: (S)-2-Acetolactate => (R)-2,3-Dihydroxy-3-methylbutanoate. (R)-2,3-Dihydroxy-3-methylbutanoate + NADP+ <=> (S)-2-Acetolactate + NADPH + H+ (R04439, EC 1.1.1.86). Catalysed by ketol-acid reductoisomerase: BAR1_13565.
Step 4: (R)-2,3-Dihydroxy-3-methylbutanoate => 3-Methyl-2-oxobutanoic acid. (R)-2,3-Dihydroxy-3-methylbutanoate <=> 3-Methyl-2-oxobutanoic acid + H2O (R04441, EC 4.2.1.9). Catalysed by dihydroxy-acid dehydratase: ilvD (BAR1_16670).
Step 5: 3-Methyl-2-oxobutanoic acid <=> L-Valine. L-Valine + 2-Oxoglutarate <=> 3-Methyl-2-oxobutanoic acid + L-Glutamate (R01214, EC 2.6.1.42). Catalysed by branched-chain amino acid aminotransferase: BAR1_00460, BAR1_02915, BAR1_17295.
Step 6: New starting compound: 2-Oxobutanoate => (S)-2-Aceto-2-hydroxybutanoate. Pyruvate + 2-Oxobutanoate <=> (S)-2-Aceto-2-hydroxybutanoate + CO2 (R08648, EC 2.2.1.6). Catalysed by acetolactate synthase I/III small subunit: BAR1_09780.
Step 7: (S)-2-Aceto-2-hydroxybutanoate <=> (R)-3-Hydroxy-3-methyl-2-oxopentanoate (R05069, EC 1.1.1.86). Catalysed by ketol-acid reductoisomerase: BAR1_13565.
Step 8: (R)-3-Hydroxy-3-methyl-2-oxopentanoate => (R)-2,3-Dihydroxy-3-methylpentanoate. (R)-2,3-Dihydroxy-3-methylpentanoate + NADP+ <=> (R)-3-Hydroxy-3-methyl-2-oxopentanoate + NADPH + H+ (R05068, EC 1.1.1.86). Catalysed by ketol-acid reductoisomerase: BAR1_13565.
Step 9: (R)-2,3-Dihydroxy-3-methylpentanoate => (S)-3-Methyl-2-oxopentanoic acid. (R)-2,3-Dihydroxy-3-methylpentanoate <=> (S)-3-Methyl-2-oxopentanoic acid + H2O (R05070, EC 4.2.1.9). Catalysed by dihydroxy-acid dehydratase: ilvD.
Step 10: (S)-3-Methyl-2-oxopentanoic acid <=> L-Isoleucine. L-Isoleucine + 2-Oxoglutarate <=> (S)-3-Methyl-2-oxopentanoic acid + L-Glutamate (R02199, EC 2.6.1.42). Catalysed by branched-chain amino acid aminotransferase: BAR1_00460, BAR1_02915, BAR1_17295.

Citrate cycle, first carbon oxidation, oxaloacetate => 2-oxoglutarate (module M00010, complete in this genome):
Step 1: Oxaloacetate + Acetyl-CoA => Citrate. Citrate + CoA <=> Acetyl-CoA + H2O + Oxaloacetate (R00351, EC 2.3.3.1, 2.3.3.5). Catalysed by citrate synthase: gltA (BAR1_09945); 2-methylcitrate synthase: BAR1_03750.
Step 2: Citrate => Isocitrate. Citrate <=> cis-Aconitate + H2O (R01325, EC 4.2.1.3). Catalysed by aconitate hydratase A / 2-methylisocitrate dehydratase: acnA (BAR1_06140). Then: Isocitrate <=> cis-Aconitate + H2O (R01900, EC 4.2.1.3). Catalysed by aconitate hydratase A / 2-methylisocitrate dehydratase: acnA. Alternatively: Citrate <=> Isocitrate (R01324, EC 4.2.1.3). Catalysed by aconitate hydratase A / 2-methylisocitrate dehydratase: acnA.
Step 3: Isocitrate => 2-Oxoglutarate. Isocitrate + NADP+ <=> Oxalosuccinate + NADPH + H+ (R01899, EC 1.1.1.42). Catalysed by isocitrate dehydrogenase: BAR1_09290. Then: Oxalosuccinate <=> 2-Oxoglutarate + CO2 (R00268, EC 1.1.1.42). Catalysed by isocitrate dehydrogenase: BAR1_09290. Alternatively: Isocitrate + NADP+ <=> 2-Oxoglutarate + CO2 + NADPH + H+ (R00267, EC 1.1.1.42). Catalysed by isocitrate dehydrogenase: BAR1_09290.

Ornithine biosynthesis, glutamate => ornithine (module M00028, complete in this genome):
Step 1: L-Glutamate => N-Acetyl-L-glutamate. Acetyl-CoA + L-Glutamate <=> CoA + N-Acetyl-L-glutamate (R00259, EC 2.3.1.1). Catalysed by glutamate N-acetyltransferase / amino-acid N-acetyltransferase: argJ (BAR1_17110).
Step 2: N-Acetyl-L-glutamate => N-Acetyl-L-glutamate 5-phosphate. ATP + N-Acetyl-L-glutamate <=> ADP + N-Acetyl-L-glutamate 5-phosphate (R02649, EC 2.7.2.8). Catalysed by acetylglutamate kinase: argB (BAR1_00810).
Step 3: N-Acetyl-L-glutamate 5-phosphate => N-Acetyl-L-glutamate 5-semialdehyde. N-Acetyl-L-glutamate 5-semialdehyde + Orthophosphate + NADP+ <=> N-Acetyl-L-glutamate 5-phosphate + NADPH + H+ (R03443, EC 1.2.1.38). Catalysed by N-acetyl-gamma-glutamyl-phosphate reductase: BAR1_09980.
Step 4: N-Acetyl-L-glutamate 5-semialdehyde => N-Acetylornithine. N-Acetylornithine + 2-Oxoglutarate <=> N-Acetyl-L-glutamate 5-semialdehyde + L-Glutamate (R02283, EC 2.6.1.11). Catalysed by acetylornithine/N-succinyldiaminopimelate aminotransferase: BAR1_03010.
Step 5: N-Acetylornithine => L-Ornithine. N-Acetylornithine + H2O <=> Acetate + L-Ornithine (R00669, EC 3.5.1.16). Catalysed by acetylornithine deacetylase: argE (BAR1_05710). Alternatively: N-Acetylornithine + L-Glutamate <=> L-Ornithine + N-Acetyl-L-glutamate (R02282, EC 2.3.1.35). Catalysed by glutamate N-acetyltransferase / amino-acid N-acetyltransferase: argJ.

Leucine biosynthesis, 2-oxoisovalerate => 2-oxoisocaproate (module M00432, complete in this genome):
Step 1: 3-Methyl-2-oxobutanoic acid + Acetyl-CoA => alpha-Isopropylmalate. alpha-Isopropylmalate + CoA <=> Acetyl-CoA + 3-Methyl-2-oxobutanoic acid + H2O (R01213, EC 2.3.3.13). Catalysed by 2-isopropylmalate synthase: BAR1_02520, BAR1_07315.
Step 2: alpha-Isopropylmalate => (2R,3S)-3-Isopropylmalate. alpha-Isopropylmalate <=> 2-Isopropylmaleate + H2O (R03968, EC 4.2.1.33). Catalysed by 3-isopropylmalate/(R)-2-methylmalate dehydratase large subunit: leuC (BAR1_00315); 3-isopropylmalate/(R)-2-methylmalate dehydratase small subunit: leuD (BAR1_00320). Then: (2R,3S)-3-Isopropylmalate <=> 2-Isopropylmaleate + H2O (R04001, EC 4.2.1.33). Catalysed by 3-isopropylmalate/(R)-2-methylmalate dehydratase large subunit: leuC; 3-isopropylmalate/(R)-2-methylmalate dehydratase small subunit: leuD.
Step 3: (2R,3S)-3-Isopropylmalate => 4-Methyl-2-oxopentanoate. (2R,3S)-3-Isopropylmalate + NAD+ <=> (2S)-2-Isopropyl-3-oxosuccinate + NADH + H+ (R04426, EC 1.1.1.85). Catalysed by 3-isopropylmalate dehydrogenase: leuB (BAR1_00345). Then: 4-Methyl-2-oxopentanoate + CO2 <=> (2S)-2-Isopropyl-3-oxosuccinate (R01652). Non-enzymatic.

Isoleucine biosynthesis, pyruvate => 2-oxobutanoate (module M00535, partly present):
Step 1: Pyruvate => (R)-2-Methylmalate. Reaction R07399.
Step 2: (R)-2-Methylmalate => 2-Methylmaleate. (R)-2-Methylmalate <=> 2-Methylmaleate + H2O (R03896, EC 4.2.1.35). Catalysed by 3-isopropylmalate/(R)-2-methylmalate dehydratase large subunit: leuC; 3-isopropylmalate/(R)-2-methylmalate dehydratase small subunit: leuD.
Step 3: 2-Methylmaleate => D-erythro-3-Methylmalate. 2-Methylmaleate + H2O <=> D-erythro-3-Methylmalate (R03898, EC 4.2.1.35). Catalysed by 3-isopropylmalate/(R)-2-methylmalate dehydratase large subunit: leuC; 3-isopropylmalate/(R)-2-methylmalate dehydratase small subunit: leuD.
Step 4: D-erythro-3-Methylmalate => 2-Oxobutanoate. 2-Oxobutanoate + CO2 + NADH + H+ <=> D-erythro-3-Methylmalate + NAD+ (R00994, EC 1.1.1.85). Catalysed by 3-isopropylmalate dehydrogenase: leuB.

Further reactions:
* L-Aspartate => 4-Phospho-L-aspartate. ATP + L-Aspartate <=> ADP + 4-Phospho-L-aspartate (R00480, EC 2.7.2.4). Catalysed by aspartate kinase: BAR1_13900.
* 4-Phospho-L-aspartate => L-Aspartate 4-semialdehyde. L-Aspartate 4-semialdehyde + Orthophosphate + NADP+ <=> 4-Phospho-L-aspartate + NADPH + H+ (R02291, EC 1.2.1.11). Catalysed by aspartate-semialdehyde dehydrogenase: BAR1_16830.
* Links 2-Oxoglutarate + L-Phenylalanine and L-Glutamate + Phenylpyruvate. L-Phenylalanine + 2-Oxoglutarate <=> Phenylpyruvate + L-Glutamate (R00694, EC 2.6.1.1). Catalysed by aspartate aminotransferase: BAR1_11825; aspartate aminotransferase: BAR1_00970.
* Links 2-Oxoglutarate + L-Tyrosine and L-Glutamate + 3-(4-Hydroxyphenyl)pyruvate. L-Tyrosine + 2-Oxoglutarate <=> 3-(4-Hydroxyphenyl)pyruvate + L-Glutamate (R00734, EC 2.6.1.1). Catalysed by aspartate aminotransferase: BAR1_11825; aspartate aminotransferase: BAR1_00970.
* 2-Oxoglutarate => Succinyl-CoA. 2-Oxoglutarate + CoA + NAD+ <=> Succinyl-CoA + CO2 + NADH + H+ (R08549, EC 1.2.1.105). Catalysed by 2-oxoglutarate dehydrogenase E1 component: BAR1_14440; dihydrolipoyl dehydrogenase: lpdA (BAR1_10145), lpdA (BAR1_14460); 2-oxoglutarate dehydrogenase E2 component (dihydrolipoamide succinyltransferase): BAR1_14445.
* 2-Oxoadipate => Glutaryl-CoA. 2-Oxoadipate + CoA + NAD+ <=> Glutaryl-CoA + CO2 + NADH + H+ (R01933, EC 1.2.1.-). Catalysed by dihydrolipoyl dehydrogenase: lpdA; 2-oxoglutarate dehydrogenase E2 component (dihydrolipoamide succinyltransferase): BAR1_14445.
* Pyruvate => Acetyl-CoA. Pyruvate + CoA + NAD+ <=> Acetyl-CoA + CO2 + NADH + H+ (R00209, EC 1.2.1.104). Catalysed by pyruvate dehydrogenase E1 component subunit alpha: pdhA (BAR1_06415); pyruvate dehydrogenase E1 component subunit beta: BAR1_06410; pyruvate dehydrogenase E1 component: BAR1_14895; dihydrolipoyl dehydrogenase: lpdA; pyruvate dehydrogenase E2 component (dihydrolipoyllysine-residue acetyltransferase): BAR1_04500, BAR1_06405.
* 3-Methyl-2-oxobutanoic acid => 2-Methylpropanoyl-CoA. 3-Methyl-2-oxobutanoic acid + CoA + NAD+ <=> 2-Methylpropanoyl-CoA + CO2 + NADH + H+ (R01210, EC 1.2.1.25). Catalysed by dihydrolipoyl dehydrogenase: lpdA; 2-oxoisovalerate dehydrogenase E1 component: pdhA (BAR1_04505), BAR1_08940.
* 2-Oxobutanoate <=> (S)-2-Aminobutanoate. (S)-2-Aminobutanoate + 2-Oxoglutarate <=> 2-Oxobutanoate + L-Glutamate (R10991, EC 2.6.1.42). Catalysed by branched-chain amino acid aminotransferase: BAR1_00460, BAR1_02915, BAR1_17295.
* (S)-3-Methyl-2-oxopentanoic acid => (S)-2-Methylbutanoyl-CoA. (S)-3-Methyl-2-oxopentanoic acid + CoA + NAD+ <=> (S)-2-Methylbutanoyl-CoA + CO2 + NADH + H+ (R03171, EC 1.2.1.25). Catalysed by dihydrolipoyl dehydrogenase: lpdA; 2-oxoisovalerate dehydrogenase E1 component: pdhA, BAR1_08940.
* Oxaloacetate <=> L-Aspartate. L-Aspartate + 2-Oxoglutarate <=> Oxaloacetate + L-Glutamate (R00355, EC 2.6.1.1). Catalysed by aspartate aminotransferase: BAR1_11825; aspartate aminotransferase: BAR1_00970.
* alpha-Isopropylmalate => (2R,3S)-3-Isopropylmalate. (2R,3S)-3-Isopropylmalate <=> alpha-Isopropylmalate (R10170, EC 4.2.1.33). Catalysed by 3-isopropylmalate/(R)-2-methylmalate dehydratase large subunit: leuC; 3-isopropylmalate/(R)-2-methylmalate dehydratase small subunit: leuD.
* (2R,3S)-3-Isopropylmalate => 4-Methyl-2-oxopentanoate. (2R,3S)-3-Isopropylmalate + NAD+ <=> 4-Methyl-2-oxopentanoate + CO2 + NADH + H+ (R10052, EC 1.1.1.85). Catalysed by 3-isopropylmalate dehydrogenase: leuB.
* 4-Methyl-2-oxopentanoate <=> L-Leucine. L-Leucine + 2-Oxoglutarate <=> 4-Methyl-2-oxopentanoate + L-Glutamate (R01090, EC 2.6.1.42). Catalysed by branched-chain amino acid aminotransferase: BAR1_00460, BAR1_02915, BAR1_17295.
* 4-Methyl-2-oxopentanoate => 3-Methylbutanoyl-CoA. 4-Methyl-2-oxopentanoate + CoA + NAD+ <=> 3-Methylbutanoyl-CoA + CO2 + NADH + H+ (R01651, EC 1.2.1.25). Catalysed by dihydrolipoyl dehydrogenase: lpdA; 2-oxoisovalerate dehydrogenase E1 component: pdhA, BAR1_08940.
* L-Alanine <=> Pyruvate. L-Alanine + Glyoxylate <=> Pyruvate + Glycine (R00369, EC 2.6.1.44). Catalysed by alanine-glyoxylate transaminase / serine-glyoxylate transaminase / serine-pyruvate transaminase: BAR1_03935.
* 2-(2'-Methylthio)ethylmalic acid <=> 3-(2'-Methylthio)ethylmalic acid (R08620, EC 4.2.1.170). Catalysed by 3-isopropylmalate/(R)-2-methylmalate dehydratase large subunit: leuC.
* Links 2-Oxo-5-methylthiopentanoic acid and Homomethionine. 2-Oxo-5-methylthiopentanoic acid + L-Amino acid <=> Homomethionine + 2-Oxo acid (R08622, EC 2.6.1.-). Catalysed by branched-chain amino acid aminotransferase: BAR1_00460, BAR1_02915, BAR1_17295.
* 2-(3'-Methylthio)propylmalic acid <=> 3-(3'-Methylthio)propylmalic acid (R08624, EC 4.2.1.170). Catalysed by 3-isopropylmalate/(R)-2-methylmalate dehydratase large subunit: leuC.
* Links 2-Oxo-6-methylthiohexanoic acid and Dihomomethionine. 2-Oxo-6-methylthiohexanoic acid + L-Amino acid <=> Dihomomethionine + 2-Oxo acid (R08626, EC 2.6.1.-). Catalysed by branched-chain amino acid aminotransferase: BAR1_00460, BAR1_02915, BAR1_17295.
* 2-(4'-Methylthio)butylmalic acid <=> 3-(4'-Methylthio)butylmalic acid (R08628, EC 4.2.1.170). Catalysed by 3-isopropylmalate/(R)-2-methylmalate dehydratase large subunit: leuC.
* 2-(5'-Methylthio)pentylmalic acid <=> 3-(5'-Methylthio)pentylmalic acid (R08634, EC 4.2.1.170). Catalysed by 3-isopropylmalate/(R)-2-methylmalate dehydratase large subunit: leuC.
* 2-(6'-Methylthio)hexylmalic acid <=> 3-(6'-Methylthio)hexylmalic acid (R08641, EC 4.2.1.170). Catalysed by 3-isopropylmalate/(R)-2-methylmalate dehydratase large subunit: leuC.
* 2-(7'-Methylthio)heptylmalic acid <=> 3-(7'-Methylthio)heptylmalic acid (R08645, EC 4.2.1.170). Catalysed by 3-isopropylmalate/(R)-2-methylmalate dehydratase large subunit: leuC.

Modules complete in this genome:
* Valine/isoleucine biosynthesis, pyruvate => valine / 2-oxobutanoate => isoleucine (M00019)
* Ornithine biosynthesis, glutamate => ornithine (M00028)
* Citrate cycle, first carbon oxidation, oxaloacetate => 2-oxoglutarate (M00010)
* Citrate cycle, second carbon oxidation, 2-oxoglutarate => oxaloacetate (M00011)
* Leucine biosynthesis, 2-oxoisovalerate => 2-oxoisocaproate (M00432)
* Pyruvate oxidation, pyruvate => acetyl-CoA (M00307)
